One subsystem of Gut microbiome atlas model msp_0232, a genome-scale metabolic model of Dorea sp. CAG:317 (metagenomic species pangenome msp_0232): 18 reactions.
The model file names no subsystems; reactions are grouped by the subsystem or pathway that their identifiers have in BiGG, VMH, KEGG or MetaCyc, so a group may be only a fragment of its pathway.

1. L-Tyrosine:tRNA(Tyr) ligase (AMP-forming), EC 6.1.1.1
   ATP + H+ + L-Tyrosine + tRNA(Tyr) => PPi + AMP + L-Tyrosyl-tRNA(Tyr)  (cytosol)

2. L-Alanine:tRNA(Ala) ligase (AMP-forming), EC 6.1.1.7
   ATP + L-Alanine + H+ + tRNA(Ala) => PPi + AMP + L-Alanyl-tRNA  (cytosol)

3. L-Arginine:tRNA(Arg) ligase (AMP-forming), EC 6.1.1.19
   ATP + L-Arginine + H+ + tRNA(Arg) => PPi + AMP + L-Arginyl-tRNA  (cytosol)

4. L-Asparagine:tRNA(Asn) ligase (AMP-forming), EC 6.1.1.22
   ATP + H+ + L-Asparagine + tRNA(Asn) => PPi + AMP + Asn-tRNA(Asn)  (cytosol)

5. L-Cysteine:tRNA(Cys) ligase (AMP-forming), EC 6.1.1.16
   ATP + H+ + L-Cysteine + tRNA(Cys) => PPi + AMP + L-Cysteinyl-tRNA(Cys)  (cytosol)

6. L-Glutamine:tRNA(Gln) ligase (AMP-forming), EC 6.1.1.18
   ATP + L-Glutamine + H+ + tRNA(Gln) => PPi + AMP + Gln-tRNA(Gln)  (cytosol)

7. Glycine:tRNA(Gly) ligase (AMP-forming), EC 6.1.1.14
   ATP + Glycine + H+ + tRNA(Gly) => PPi + AMP + Glycyl-tRNA(Gly)  (cytosol)

8. L-Histidine:tRNA(His) ligase (AMP-forming), EC 6.1.1.21
   ATP + H+ + L-Histidine + tRNA(His) => PPi + AMP + L-Histidyl-tRNA(His)  (cytosol)

9. L-Isoleucine:tRNA(Ile) ligase (AMP-forming), EC 6.1.1.5
   ATP + H+ + L-Isoleucine + tRNA(Ile) => PPi + AMP + L-Isoleucyl-tRNA(Ile)  (cytosol)

10. L-Leucine:tRNA(Leu) ligase (AMP-forming), EC 6.1.1.4
   ATP + H+ + L-Leucine + tRNA(Leu) => PPi + AMP + L-Leucyl-tRNA  (cytosol)

11. L-Methionine:tRNAMet ligase (AMP-forming), EC 6.1.1.10
   ATP + L-Methionine + H+ + tRNA(Met) => PPi + AMP + L-Methionyl-tRNA  (cytosol)

12. L-Phenylalanine:tRNA(Ala) ligase (AMP-forming), EC 6.1.1.20
   ATP + L-Phenylalanine + H+ + tRNA(Phe) => PPi + AMP + L-Phenylalanyl-tRNA(Phe)  (cytosol)

13. L-Proline:tRNA(Pro) ligase (AMP-forming), EC 6.1.1.15
   ATP + H+ + L-Proline + tRNA(Pro) => PPi + AMP + L-Prolyl-tRNA(Pro)  (cytosol)

14. L-Serine:tRNA(Ser) ligase (AMP-forming), EC 6.1.1.11
   ATP + L-Serine + tRNA(Ser) => PPi + AMP + L-Seryl-tRNA(Ser)  (cytosol)

15. L-Threonine:tRNA(Thr) ligase (AMP-forming), EC 6.1.1.3
   ATP + L-Threonine + tRNA(Thr) => PPi + AMP + L-Threonyl-tRNA(Thr)  (cytosol)

16. L-Tryptophan -tRNA(Trp) ligase (AMP-forming), EC 6.1.1.2
   ATP + L-Tryptophan + H+ + tRNA(Trp) => PPi + AMP + L-Tryptophanyl-tRNA(Trp)  (cytosol)

17. L-Valine:tRNAVal ligase (AMP-forming), EC 6.1.1.9
   ATP + H+ + L-Valine + tRNA(Val) => PPi + AMP + L-Valyl-tRNA(Val)  (cytosol)

18. L-Aspartate:tRNA(Asp) ligase (AMP-forming), EC 6.1.1.12, 6.1.1.23
   ATP + L-Aspartate + H+ + tRNA(Asp) => PPi + AMP + L-Aspartyl-tRNA(Asp)  (cytosol)

Subsystem: Aminoacyl-tRNA biosynthesis